One subsystem of EMBL GEMs Prevotella shahii DSM 15611 JCM 12083, a genome-scale metabolic model of Prevotella shahii DSM 15611 JCM 12083: 15 reactions and 9 genes.
The model file names no subsystems; reactions are grouped by the subsystem or pathway that their identifiers have in BiGG, VMH, KEGG or MetaCyc, so a group may be only a fragment of its pathway.

1. 3-deoxy -D-manno-octulosonic -acid 8-phosphate synthase, EC 2.5.1.55
   D-Arabinose 5-phosphate + H2O + Phosphoenolpyruvate → 3-Deoxy-D-manno-octulosonate 8-phosphate + Phosphate  (cytosol)
   Genes: kdsA [WP_025817388_1]

2. 3-deoxy-manno-octulosonate-8-phosphatase, EC 3.1.3.45
   H2O + 3-Deoxy-D-manno-octulosonate 8-phosphate → 3-Deoxy-D-manno-2-octulosonate + Phosphate  (cytosol)
   Genes: WP_025815343.1

3. 3-deoxy-manno-octulosonate cytidylyltransferase, EC 2.7.7.38
   CTP + 3-Deoxy-D-manno-2-octulosonate → CMP-3-deoxy-D-manno-octulosonate + Diphosphate  (cytosol)
   Genes: WP_025815360.1

4. 3-deoxy-D-manno-octulosonic acid transferase, EC 2.4.99.12
   CMP-3-deoxy-D-manno-octulosonate + 2,3,2'3'-Tetrakis(beta-hydroxymyristoyl)-D-glucosaminyl-1,6-beta-D-glucosamine 1,4'-bisphosphate → CMP + H+ + KDO-lipid IV(A)  (cytosol)
   Genes: WP_044075851.1

5. 3-deoxy-D-manno-octulosonic acid transferase, EC 2.4.99.13
   CMP-3-deoxy-D-manno-octulosonate + KDO-lipid IV(A) → CMP + H+ + KDO(2)-lipid IV(A)  (cytosol)
   Genes: WP_044075851.1

6. Endotoxin Synthesis (palmitoleoyl ACP)
   Cis-hexadec-9-enoyl-[acyl-carrier protein] (n-C16:1) + KDO(2)-lipid IV(A) → Acyl carrier protein + KDO(2)-lipid IV(A) with palmitoleoyl  (cytosol)

7. UDP-N-acetylglucosamine acyltransferase, EC 2.3.1.129
   (R)-3-Hydroxytetradecanoyl-[acyl-carrier protein] + UDP-N-acetyl-D-glucosamine ⇌ Acyl carrier protein + UDP-3-O-(3-hydroxytetradecanoyl)-N-acetylglucosamine  (cytosol)
   Genes: lpxA [WP_025817046_1] or (QME03_RS08655 [WP_006947693_1] and lpxA [WP_025817046_1])

8. UDP-3-O-acetylglucosamine deacetylase, EC 3.5.1.108
   H2O + UDP-3-O-(3-hydroxytetradecanoyl)-N-acetylglucosamine → Acetate + UDP-3-O-(3-hydroxytetradecanoyl)-D-glucosamine  (cytosol)
   Genes: WP_025817044.1

9. UDP-3-O-(3-hydroxymyristoyl)glucosamine acyltransferase, EC 2.3.1.191
   (R)-3-Hydroxytetradecanoyl-[acyl-carrier protein] + UDP-3-O-(3-hydroxytetradecanoyl)-D-glucosamine → Acyl carrier protein + H+ + UDP-2,3-bis(3-hydroxytetradecanoyl)glucosamine  (cytosol)
   Genes: WP_025817043.1

10. Lipid A disaccaride synthase, EC 2.4.1.182
   2,3-Bis(3-hydroxytetradecanoyl)-beta-D-glucosaminyl 1-phosphate + UDP-2,3-bis(3-hydroxytetradecanoyl)glucosamine → H+ + Lipid A Disaccharide + UDP  (cytosol)

11. Tetraacyldisaccharide 4'kinase, EC 2.7.1.130
   ATP + Lipid A Disaccharide → ADP + H+ + 2,3,2'3'-Tetrakis(beta-hydroxymyristoyl)-D-glucosaminyl-1,6-beta-D-glucosamine 1,4'-bisphosphate  (cytosol)

12. UDP-sugar hydrolase, EC 3.6.1.54
   H2O + UDP-2,3-bis(3-hydroxytetradecanoyl)glucosamine → 2 H+ + 2,3-Bis(3-hydroxytetradecanoyl)-beta-D-glucosaminyl 1-phosphate + UMP  (cytosol)

13. Endotoxin Synthesis (myristoyl transferase)
   KDO(2)-lipid IV(A) with palmitoleoyl + Myristoyl-ACP (n-C14:0ACP) → Acyl carrier protein + Cold adapted KDO(2)-lipid (A)  (cytosol)

14. Lipid (cold) A transport via ABC system (periplasm)
   ATP [cytosol] + H2O [cytosol] + Cold adapted KDO(2)-lipid (A) [cytosol] → ADP [cytosol] + H+ [cytosol] + Phosphate [cytosol] + Cold adapted KDO(2)-lipid (A) [periplasm]
   Genes: WP_025815368.1

15. Cold lipid A transport via vector (periplasm to extracellular)
   Cold adapted KDO(2)-lipid (A) [periplasm] → Cold adapted KDO(2)-lipid (A) [extracellular space]

Subsystem: Lipopolysaccharide Biosynthesis / Recycling